iIT341_active (SystemsBioinformatics/ecmtool), a genome-scale metabolic model of Helicobacter pylori 26695: subsystems with one or two reactions
The model file names no subsystems; reactions are grouped by the subsystem or pathway that their identifiers have in BiGG, VMH, KEGG or MetaCyc, so a group may be only a fragment of its pathway.

Nucleotide Metabolism
- ATP + Ammonium + UTP -> ADP + CTP + 2 H+ + Phosphate in the cytosol. CTP synthase  NH3 (EC 6.3.4.2), encoded by pyrG.

Cysteine Metabolism
- Acetyl-CoA + L-Serine <-> O-Acetyl-L-serine + CoA in the cytosol. Serine O-acetyltransferase (EC 2.3.1.30), encoded by HP1210.
- O-Acetyl-L-serine + Hydrogen sulfide -> Acetate + L-Cysteine + H+ in the cytosol. Cysteine synthase (EC 2.5.1.47, 2.5.1.65), encoded by HP0107.

Glyoxylate Metabolism
- L 4 Hydroxyglutamate semialdehyde + H2O + NAD+ <-> L erythro 4 Hydroxyglutamate + 2 H+ + NADH in the cytosol. 4HGLSD (EC 1.2.1.88), encoded by HP0056.

Amino Acid Metabolism
- L-Alanine + H2O + NAD+ -> H+ + NADH + Ammonium + Pyruvate in the cytosol. L-alanine dehydrogenase (EC 1.4.1.1), encoded by HP1398.
- L-Glutamate 5-semialdehyde + H2O + NAD+ -> L-Glutamate + 2 H+ + NADH in the cytosol. PUTA3 (EC 1.5.1.12, 1.2.1.88), encoded by HP0056.

Pyruvate metabolism
- Acetate + ATP <-> Acetyl phosphate + ADP in the cytosol. Acetate kinase (EC 2.7.2.15, 2.7.2.1), encoded by HP0903.
- Acetyl-CoA + Phosphate <-> Acetyl phosphate + CoA in the cytosol. Phosphotransacetylase (EC 2.3.1.8), encoded by HP0905.

Menaquinone Biosynthesis
- 1,4-Dihydroxy-2-naphthoate + All-trans-Octaprenyl diphosphate -> 2-Demethylmenaquinone 6 + CO2 + H+ + Diphosphate in the cytosol. DHNAOT2, no gene assigned.
- 2-Demethylmenaquinone 6 + S-Adenosyl-L-methionine -> S-Adenosyl-L-homocysteine + H+ + Menaquinone 6 in the cytosol. AMMQT6, encoded by ubiE.

Phenylalanine, tyrosine and tryptophan biosynthesis
- Chorismate + Ammonium -> Anthranilate + H2O + H+ + Pyruvate in the cytosol. Anthranilate synthase 2 (EC 4.1.3.27), encoded by HP1282 and HP1281.

UTP/CTP de novo Synthesis
- (S)-Dihydroorotate + Menaquinone 6 <-> Menaquinol 6 + Orotate in the cytosol. DHORD3 (EC 1.3.3.1), encoded by HP1011.

Urea cycle/amino group metabolism
- L-Arginine + H2O -> Ornithine + Urea in the cytosol. Arginase (EC 3.5.3.1), encoded by HP1399.

Riboflavin metabolism
- GTP + 3 H2O -> 2 5 Diamino 6 hydroxy 4 5 phosphoribosylamino pyrimidine + Formate + 2 H+ + Diphosphate in the cytosol. GTP cyclohydrolase II, encoded by ribA.
- 2 5 Diamino 6 hydroxy 4 5 phosphoribosylamino pyrimidine + H2O + H+ -> 5-Amino-6-(5'-phosphoribosylamino)uracil + Ammonium in the cytosol. Diaminohydroxyphosphoribosylaminopyrimidine deaminase, encoded by HP1505.

Nicotinate and nicotinamide metabolism
- L-Aspartate + NAD+ -> 2 H+ + Iminoaspartate + NADH in the cytosol. L-aspartate oxidase (EC 1.4.1.21), no gene assigned.

Oxidative Phosphorylation
- ADP [cytosol] + 4 H+ [extracellular space] + Phosphate [cytosol] <-> ATP [cytosol] + H2O [cytosol] + 3 H+ [cytosol]. ATP synthase (four protons for one ATP) (EC 3.6.3.14), encoded by HP1212 and atpC and (HP1136 and HP1137) and HP1135 and HP1132 and HP1133 and HP0828 and HP1134.
- H+ + NADPH + Oxidized thioredoxin -> NADP+ + Reduced thioredoxin in the cytosol. Thioredoxin reductase (NADPH) (EC 1.8.1.9, 1.6.4.5), encoded by (HP0824 and HP1458) and (HP0825 and HP1164).

Biomass and maintenance functions
- 0.05 5-Methyltetrahydrofolate + 5e-05 Acetyl-CoA + 0.488 L-Alanine + 0.001 AMP + 0.281 L-Arginine + 0.229 L-Asparagine + 0.229 L-Aspartate + 45.7318 ATP + 6e-06 Biotin + 0.027907 Cardiolipin (Hpylori) + 6e-06 CoA + 0.126 CTP + 0.087 L-Cysteine + 0.0247 DATP + 0.0254 DCTP + 0.0254 DGTP + 0.0247 DTTP + 1e-05 FAD + 0.25 L-Glutamine + 0.25 L-Glutamate + 0.582 Glycine + 0.203 GTP + 45.5608 H2O + 0.09 L-Histidine + 0.276 L-Isoleucine + 0.428 L-Leucine + 0.0084 Lipopolysacharide Hp specific + 0.326 L-Lysine + 0.146 L-Methionine + 6e-06 Menaquinone 6 + 0.00215 NAD+ + 5e-05 NADH + 0.00013 NADP+ + 0.0004 NADPH + 0.074894 Phosphatidylethanolamine Hp specific + 0.0276 Peptidoglycan subunit of Escherichia coli + 0.016354 Phosphatidylglycerol Hp specific + 0.176 L-Phenylalanine + 6e-06 Protoheme + 0.21 L-Proline + 0.003374 Phosphatidylserine Hp specific + 0.035 Putrescine + 0.205 L-Serine + 0.007 Spermidine + 3e-06 Succinyl-CoA + 6e-06 Thiamin + 0.241 L-Threonine + 0.054 L-Tryptophan + 0.131 L-Tyrosine + 0.003 UDPglucose + 0.136 UTP + 0.402 L-Valine -> 45.5608 ADP + 45.5608 H+ + 45.5628 Phosphate + 0.7302 Diphosphate in the cytosol. BiomassHP published, no gene assigned.

ROS Detoxification
- 2 Hydrogen peroxide -> 2 H2O + O2 in the cytosol. Catalase (EC 1.11.1.21, 1.11.1.6), encoded by HP0875.
- 2 H+ + 2 Superoxide anion -> Hydrogen peroxide + O2 in the cytosol. Superoxide dismutase (EC 1.15.1.1), encoded by HP0389.

Fructose and mannose metabolism
- GDP-4-dehydro-6-deoxy-D-mannose + H+ + NADPH -> GDP-L-fucose + NADP+ in the cytosol. GDP-L-fucose synthase (EC 1.1.1.271), encoded by HP0045.

Glutamate metabolism
- ATP + L-Glutamate + Ammonium -> ADP + L-Glutamine + H+ + Phosphate in the cytosol. Glutamine synthetase (EC 6.3.1.2), encoded by HP0512.
- L-Glutamate + H2O + NADP+ <-> 2-Oxoglutarate + H+ + NADPH + Ammonium in the cytosol. Glutamate dehydrogenase (NADP) (EC 1.4.1.13, 1.4.1.3, 1.4.1.4), encoded by HP0380.

Citric Acid Cycle
- Fumarate + H2O <-> L-Malate in the cytosol. Fumarase (EC 4.2.1.2), encoded by fumC.

Glycerophospholipid metabolism
- Dihydroxyacetone phosphate + H+ + NADH <-> Glycerol 3-phosphate + NAD+ in the cytosol. Glycerol 3 phosphate dehydrogenase  NAD (EC 1.1.1.8, 1.1.1.94), encoded by gpsA.

Glyoxylate and dicarboxylate metabolism
- Glycolate + O2 -> Glyoxylate + Hydrogen peroxide in the cytosol. Glycolate oxidase (EC 1.1.3.15), encoded by HP0509.

Nitrogen metabolism
- CO2 + H2O <-> Carbonic acid in the cytosol. Carboxylic acid dissociation, no gene assigned.

Butanoate metabolism
- CO2 + H2O <-> H+ + Bicarbonate in the cytosol. HCO3 equilibration reaction (EC 4.2.1.1), encoded by HP0004 or HP1186.

Polyprenyl Metabolism
- 2-C-methyl-D-erythritol 2,4-cyclodiphosphate + H+ -> 1-hydroxy-2-methyl-2-(E)-butenyl 4-diphosphate + H2O in the cytosol. 2C-methyl-D-erythritol 2,4 cyclodiphosphate dehydratase, encoded by ispG.

Glyoxylate Biosynthesis
- L 1 Pyrroline 3 hydroxy 5 carboxylate + H2O + H+ <-> L 4 Hydroxyglutamate semialdehyde in the cytosol. PHCHGS, no gene assigned.

Glycolysis
- CoA + FMN + H+ + Pyruvate -> Acetyl-CoA + CO2 + Reduced FMN in the cytosol. PDH2, encoded by HP1108 and porD and porA and HP1111.

Valine, leucine, and isoleucine metabolism
- L-Threonine -> 2-Oxobutanoate + Ammonium in the cytosol. L-threonine deaminase (EC 4.3.1.19), encoded by HP0132.
- 2-Oxoglutarate + L-Valine <-> 3-Methyl-2-oxobutanoate + L-Glutamate in the cytosol. Valine transaminase (EC 2.6.1.42, 2.6.1.6), encoded by HP1468.

Peptidoglycan Metabolism
- Undecaprenyl-diphospho-N-acetylmuramoyl-(N-acetylglucosamine)-L-ala-D-glu-meso-2,6-diaminopimeloyl-D-ala-D-ala -> H+ + Peptidoglycan subunit of Escherichia coli + Undecaprenyl diphosphate in the cytosol. Peptidoglycan subunit synthesis, no gene assigned.

Nucleotide interconversion
- DUMP + Reduced FMN + 5,10-Methylenetetrahydrofolate -> DTMP + FMN + 5,6,7,8-Tetrahydrofolate in the cytosol. TMDSf (EC 2.1.1.45), encoded by thyX.

Aminosugar metabolism
- D-Glucosamine 1-phosphate + H+ + UTP -> Diphosphate + UDP-glucosamine in the cytosol. UAGDP2, encoded by glmU.

Histidine metabolism
- ATP + Alpha-D-Ribose 5-phosphate <-> AMP + H+ + 5-Phospho-alpha-D-ribose 1-diphosphate in the cytosol. Phosphoribosylpyrophosphate synthetase (EC 2.7.6.1), encoded by HP0742.

UREA CYCLE
- H2O + 2 H+ + Urea -> CO2 + 2 Ammonium in the cytosol. Urease (EC 3.5.1.5), encoded by HP0069 and HP0068 and HP0067 and HP0073 and ureE and ureB.

LPS Biosynthesis - adphep
- ADP-L-glycero-D-manno-heptose + ATP -> ADP + ADP-L-glycero-D-manno-heptose-7-phosphate + H+ in the cytosol. RFAC HP, no gene assigned.